Path2Models BMID000000142085: Taurine and hypotaurine metabolism
Organism: Salmonella enterica subsp. enterica serovar Heidelberg str. B182
5 reactions and 15 genes.
The model assigns no subsystems; reactions are grouped by the KEGG pathway of their KEGG reaction, so a group may be only a fragment of its pathway. Arrows are two-way because the pipeline did not curate directions.

- H2O + NAD(+) + L-glutamate <-> H(+) + NADH(2-) + NH4(+) + 2-oxoglutarate in the intracellular. L-glutamate:NAD+ oxidoreductase (deaminating) (EC 1.4.1.2, 1.4.1.3, 1.4.1.4), encoded by SU5_02399 or SU5_01918 or SU5_03815 or SU5_03816 or MetaCyc_GH9O_2041_MONOMER.
- H2O + L-alanine zwitterion + NAD(+) <-> H(+) + NADH(2-) + NH4(+) + pyruvate in the intracellular. L-Alanine:NAD+ oxidoreductase (deaminating) (EC 1.4.1.1), encoded by SU5_02924.
- CoA + acetyl phosphate(2-) <-> acetyl-CoA(4-) + phosphate in the intracellular. acetyl-CoA:phosphate acetyltransferase (EC 2.3.1.8), encoded by SU5_02932 or SU5_03067 or MetaCyc_GH9O_484_MONOMER or MetaCyc_GH9O_634_MONOMER.
- taurine + (5-L-Glutamyl)-peptide <-> a peptide + 5-Glutamyl-taurine in the intracellular. (5-L-glutamyl)-peptide:taurine 5-glutamyltransferase (EC 2.3.2.2), encoded by SU5_04026.
- acetyl phosphate(2-) + ADP <-> acetate + ATP in the intracellular. ATP:acetate phosphotransferase (EC 2.7.2.1, 2.7.2.15), encoded by SU5_02651 or SU5_02931 or MetaCyc_GH9O_635_MONOMER or MetaCyc_GH9O_4035_MONOMER.